One subsystem of iMR539_curated (GabYvonDurocher/etcGEMs), a genome-scale metabolic model of an organism or community that the file does not name: 19 reactions and 2 genes.

reaction | equation | compartment | EC | gene rule | PMID
aminopeptidase | H+ + H2O + met-L-ala-L <=> L-Methionine + L-Alanine | cytosol | - | MMP1204 or MMP1444 | -
aminopeptidase | H2O + ala-L-Thr-L <=> L-Alanine + L-Threonine | cytosol | - | MMP1204 or MMP1444 | -
aminopeptidase | H2O + ala-L-glu-L <=> L-Alanine + L-Glutamate | cytosol | - | MMP1204 or MMP1444 | -
aminopeptidase | H2O + gly-glu-L <=> Glycine + L-Glutamate | cytosol | - | MMP1204 or MMP1444 | -
aminopeptidase | H2O + gly-asp-L <=> L-Aspartate + Glycine | cytosol | 3.4.13.18 | MMP1204 or MMP1444 | -
Gly-Cys aminopeptidase | H2O + Gly-Cys <=> Glycine + L-Cysteine | cytosol | 3.4.11.2 | MMP1204 or MMP1444 | -
aminopeptidase | H2O + gly-asn-L <=> Glycine + L-Asparagine | cytosol | - | MMP1204 or MMP1444 | -
Gly-Leu aminopeptidase | H2O + Gly-Leu <=> Glycine + L-Leucine | cytosol | 3.4.11.2 | MMP1204 or MMP1444 | -
aminopeptidase | H2O + L-alanylglycine <=> L-Alanine + Glycine | cytosol | 3.4.13.18 | MMP1204 or MMP1444 | -
membrane alanyl aminopeptidase | H2O + Cys-Gly <=> Glycine + L-Cysteine | cytosol | 3.4.11.2, 3.4.11.1, 3.4.11.23, 3.4.13.3 | MMP1204 or MMP1444 | -
aminopeptidase | H2O + Gly-Gln <=> Glycine + L-Glutamine | cytosol | 3.4.13.18 | MMP1204 or MMP1444 | -
Gly-Phe aminopeptidase | H2O + Gly-Phe <=> Glycine + L-Phenylalanine | cytosol | 3.4.11.2 | MMP1204 or MMP1444 | -
Gly-Try aminopeptidase | H2O + Gly-Tyr <=> Glycine + L-Tyrosine | cytosol | 3.4.11.2 | MMP1204 or MMP1444 | -
aminopeptidase | H2O + Gly-Met <=> L-Methionine + Glycine | cytosol | 3.4.13.18 | MMP1204 or MMP1444 | -
aminopeptidase | H2O + Ala-Gln <=> L-Alanine + L-Glutamine | cytosol | 3.4.13.18 | MMP1204 or MMP1444 | -
aminopeptidase | H2O + ala-L-asp-L <=> L-Alanine + L-Aspartate | cytosol | 3.4.13.18 | MMP1204 or MMP1444 | -
aminopeptidase | H2O + Ala-His <=> L-Alanine + L-Histidine | cytosol | 3.4.13.18 | MMP1204 or MMP1444 | -
aminopeptidase | H2O + gly-pro-L => H+ + Glycine + L-Proline | cytosol | - | MMP1204 or MMP1444 | -
aminopeptidase | H2O + Ala-Leu => L-Alanine + L-Leucine | cytosol | 3.4.13.18 | MMP1204 or MMP1444 | -

Genes: MMP1204, MMP1444

Subsystem: Protein Degradation